Lysine degradation in Cedecea davisae DSM 4568
Subsystem of 566551.12 (emmamglass/ProbioticsAndWomensHealth), a genome-scale metabolic model of Cedecea davisae DSM 4568. It holds 5 reactions and 5 genes.
The model file names no subsystems; reactions are grouped by the subsystem or pathway that their identifiers have in BiGG, VMH, KEGG or MetaCyc, so a group may be only a fragment of its pathway.
Gene identifiers with a prefix, such as cnt:JT31_14595, appear to be sequence matches in KEGG and can belong to other species.

1. glutarate-semialdehyde:NAD+ oxidoreductase, EC 1.2.1.20
   5-Oxopentanoate + H2O + NAD ⇌ Glutarate + NADH + 2 H+  (cytosol)
   Genes: cnt:JT31_14595

2. Lysine Decarboxylase, EC 4.1.1.18
   L-Lysine + H+ → Cadaverine + CO2  (cytosol)
   Genes: cem:LH23_09355

3. L-lysine 6-monooxygenase (NADPH), EC 1.14.13.59
   NADPH + O2 + L-Lysine → H2O + NADP + N6-Hydroxy-L-lysine  (cytosol)
   Genes: cen:LH86_13120

4. Acetyl-CoA:N6-hydroxy-L-lysine 6-acetyltransferase, EC 2.3.1.102
   N6-Hydroxy-L-lysine + Acetyl-CoA → N6-Acetyl-N6-hydroxylysine + CoA  (cytosol)
   Genes: cnt:JT31_04200

5. L-Lysine 2,3-aminomutase, EC 5.4.3.2
   L-Lysine ⇌ L-beta-Lysine  (cytosol)
   Genes: tgr:Tgr7_1231